Folate metabolism in Enterococcus faecalis ERV37
Subsystem of AGORA2 Enterococcus faecalis ERV37, a genome-scale metabolic model of Enterococcus faecalis ERV37, version 2.01. It holds 27 reactions and 32 genes.

1. 4-amino-4-deoxychorismate synthase, EC 2.6.1.85
   chorismate + L-glutamine => 4-amino-4-deoxychorismate + L-glutamate  (cytosol)

2. 4-aminobenzoate synthase, EC 4.1.3.38
   4-amino-4-deoxychorismate => 4-Aminobenzoate + H+ + Pyruvate  (cytosol)
   Genes: WP_002415850.1

3. dihydropteroate synthase, EC 2.5.1.15
   2-Amino-4-hydroxy-6-hydroxymethyl-7,8-dihydropteridine + 4-Aminobenzoate => Dihydropteroate + H2O  (cytosol)
   Genes: (HMPREF1333_RS14300 or WP_002418388.1) or WP_002379447.1

4. dihydrofolate synthase, EC 6.3.2.12
   ATP + Dihydropteroate + L-glutamate => ADP + 7,8-Dihydrofolate + H+ + phosphate  (cytosol)
   Genes: 1134790.3.1026_11_19.peg

5. dihydrofolate reductase, EC 1.5.1.3
   7,8-Dihydrofolate + NADP+ <=> Folate + NADPH  (cytosol)
   Genes: HMPREF1333_RS18535 or WP_002360302.1 or HMPREF1333_RS07205 or WP_002383908.1

6. Dihydrofolate Reductase, EC 1.5.1.3
   7,8-Dihydrofolate + H+ + NADPH <=> NADP+ + 5,6,7,8-Tetrahydrofolate  (cytosol)
   Genes: 1134790.3.1077_12.peg or 1134790.3.2805_12.peg or 1134790.3.633_12.peg

7. 5-Formyltetrahydrofolate:L-glutamate N-formiminotransferase
   5-formyltetrahydrofolate(2-) + L-glutamate <=> H+ + N-Formyl-L-glutamate + 5,6,7,8-Tetrahydrofolate  (cytosol)
   Genes: HMPREF1333_RS13720 or WP_002383238.1

8. TetrahydrofolateL-glutamate gamma-ligase (ADP-forming), EC 6.3.2.17
   ATP + L-glutamate + 5,6,7,8-Tetrahydrofolate => ADP + H+ + phosphate + Tetrahydrofolyl-[Glu](2)  (cytosol)
   Genes: 1134790.3.1026_11_19.peg

9. Formate-Tetrahydrofolate Ligase, EC 6.3.2.17
   ATP + Formate + 5,6,7,8-Tetrahydrofolate => 10-Formyltetrahydrofolate + ADP + phosphate  (cytosol)
   Genes: HMPREF1333_RS19235 or WP_002382386.1

10. Folylpolyglutamate Synthetase (10Fthf), EC 6.3.2.17
   10-Formyltetrahydrofolate + ATP + 4 L-glutamate => 10-formyltetrahydrofolate-[Glu](5) + ADP + 3 H2O + H+ + phosphate  (cytosol)
   Genes: HMPREF1333_RS09255 and HMPREF1333_RS09255

11. Methenyltetrahydrofolate Cyclohydrolase, EC 3.5.4.9
   H2O + 5,10-Methenyltetrahydrofolate <=> 10-Formyltetrahydrofolate + H+  (cytosol)
   Genes: (WP_002382386.1 or HMPREF1333_RS19235) or (HMPREF1333_RS04125 and HMPREF1333_RS04125)

12. Glutamate formiminotransferase (EC 2.1.2.5) @ Glutamate formyltransferase
   5-Formiminotetrahydrofolate + L-glutamate <=> N-Formimidoyl-L-glutamate + H+ + 5,6,7,8-Tetrahydrofolate  (cytosol)
   Genes: HMPREF1333_RS13720 or WP_002383238.1

13. Glycine Cleavage System, EC 2.1.2.10
   Glycine + NAD+ + 5,6,7,8-Tetrahydrofolate => CO2 + 5,10-Methylenetetrahydrofolate + NADH + Ammonium  (cytosol)
   Genes: WP_002369276.1 or HMPREF1333_RS19490

14. methylenetetrahydrofolate reductase NADPH2, EC 1.5.1.20
   5-Methyltetrahydrofolate + NADP+ <=> 2 H+ + 5,10-Methylenetetrahydrofolate + NADPH  (cytosol)

15. Methylenetetrahydrofolate Dehydrogenase (NADP), EC 1.5.1.5
   5,10-Methylenetetrahydrofolate + NADP+ <=> 5,10-Methenyltetrahydrofolate + NADPH  (cytosol)
   Genes: HMPREF1333_RS04125 and HMPREF1333_RS04125

16. aminomethyltransferase
   5-formyltetrahydrofolate(2-) + H+ <=> H2O + 5,10-Methenyltetrahydrofolate  (cytosol)
   Genes: HMPREF1333_RS19490 or WP_002369276.1

17. rxn03005
   N2-Formyl-N1-(5-phospho-D-ribosyl)glycinamide + 2 H+ + 5,6,7,8-Tetrahydrofolate <=> N1-(5-Phospho-D-ribosyl)glycinamide + H2O + 5,10-Methenyltetrahydrofolate  (cytosol)
   Genes: HMPREF1333_RS19490 or WP_002369276.1

18. dihydropteroate synthase, EC 2.5.1.15
   2-Amino-4-hydroxy-6-hydroxymethyl-7,8-dihydropteridine diphosphate + 4-Aminobenzoate => Dihydropteroate + Diphosphate  (cytosol)
   Genes: 1134790.3.1991.peg

19. alkaline phosphatase (Dihydroneopterin), EC 3.1.3.1
   7,8-dihydroneopterin 3-triphosphate(4-) + 3 H2O => Dihydroneopterin + 2 H+ + 3 phosphate  (cytosol)
   Genes: WP_010715449.1 or HMPREF1333_RS09375 or WP_002361977.1

20. dihydroneopterin aldolase, EC 4.1.2.25
   Dihydroneopterin => 2-Amino-4-hydroxy-6-hydroxymethyl-7,8-dihydropteridine + glycolaldehyde  (cytosol)
   Genes: 1134790.3.1995_7.peg

21. 2-amino-4-hydroxy-6-hydroxymethyldihydropteridine diphosphokinase, EC 2.7.6.3
   2-Amino-4-hydroxy-6-hydroxymethyl-7,8-dihydropteridine + ATP => 2-Amino-4-hydroxy-6-hydroxymethyl-7,8-dihydropteridine diphosphate + AMP + H+  (cytosol)
   Genes: 1134790.3.1994.peg

22. Meso-diaminopimelate D-dehydrogenase, EC 1.4.1.16
   meso-2,6-Diaminoheptanedioate + H2O + NADP+ <=> H+ + L-2-Amino-6-oxopimelate + NADPH + Ammonium  (cytosol)
   Genes: 1134790.3.2737.peg

23. 5-Formethyltetrahydrofolate Cyclo-Ligase, EC 6.3.3.2
   5-formyltetrahydrofolate(2-) + ATP => ADP + 5,10-Methenyltetrahydrofolate + phosphate  (cytosol)
   Genes: HMPREF1333_RS13140 or WP_002382474.1

24. GTP 7, 8-8, 9-Dihydrolase, EC 3.5.4.16
   GTP + H2O => Formamidopyrimidine nucleoside triphosphate  (cytosol)
   Genes: HMPREF1333_RS14310 or (HMPREF1333_RS08275 or WP_002382191.1)

25. Formamidopyrimidine Nucleoside Triphosphate 7, 8-8, 9-Dihydrolase, EC 3.5.4.16
   Formamidopyrimidine nucleoside triphosphate + H2O => 2,5-Diaminopyrimidine nucleoside triphosphate + Formate + H+  (cytosol)
   Genes: HMPREF1333_RS14310 or (WP_002382191.1 or HMPREF1333_RS08275)

26. GTP 7, 8-8, 9-Dihydrolase, EC 3.5.4.16
   2,5-Diaminopyrimidine nucleoside triphosphate => 2,5-Diamino-6-(5-triphosphoryl-3,4-trihydroxy-2-oxopentyl)- amino-4-oxopyrimidine  (cytosol)
   Genes: HMPREF1333_RS14310 or (WP_002382191.1 or HMPREF1333_RS08275)

27. 2-Amino-4-Hydroxy-6- (Erythro-1, 2, 3-Trihydroxypropyl) Dihydropteridine Triphosphate 7, 8-8, 9-Dihydrolase, EC 3.5.4.16
   7,8-dihydroneopterin 3-triphosphate(4-) + H2O => 2,5-Diamino-6-(5-triphosphoryl-3,4-trihydroxy-2-oxopentyl)- amino-4-oxopyrimidine  (cytosol)
   Genes: HMPREF1333_RS14310 or (WP_002382191.1 or HMPREF1333_RS08275)